One subsystem of AGORA 1.03 Mycoplasma hominis ATCC 23114, a genome-scale metabolic model of Mycoplasma hominis ATCC 23114: 13 reactions and 10 genes.

reaction | equation | compartment | EC | gene rule | PMID
Enolase | D-Glycerate 2-phosphate <=> H2O + Phosphoenolpyruvate | cytosol | 4.2.1.11 | 347256.5.peg.99 | -
Pyruvate Kinase | ADP + H+ + Phosphoenolpyruvate => ATP + pyruvate | cytosol | 2.7.1.40 | g.26459.CDS.360 | -
L-Lactate Dehydrogenase | (S)-lactate + NAD+ <=> H+ + NADH + pyruvate | cytosol | 1.1.1.27 | g.26459.CDS.560 | -
Fructose-Bisphosphate Aldolase | D-Fructose 1,6-bisphosphate <=> Dihydroxyacetone phosphate + Glyceraldehyde 3-phosphate | cytosol | 4.1.2.13 | 347256.5.peg.74 | -
Triose-Phosphate Isomerase | Dihydroxyacetone phosphate <=> Glyceraldehyde 3-phosphate | cytosol | 5.3.1.1 | 347256.5.peg.256 | -
Glyceraldehyde-3-Phosphate Dehydrogenase | Glyceraldehyde 3-phosphate + NAD+ + phosphate <=> 3-Phospho-D-glyceroyl phosphate + H+ + NADH | cytosol | 1.2.1.12, 1.2.1.59 | 347256.5.peg.548 | -
Phosphoglycerate Kinase | 3-Phospho-D-glycerate + ATP <=> 3-Phospho-D-glyceroyl phosphate + ADP | cytosol | 2.7.2.3 | 347256.5.peg.53 | -
Hexokinase (D-Glucose:ATP) | ATP + D-glucose => ADP + D-Glucose 6-phosphate + H+ | cytosol | 2.7.1.1, 2.7.1.2 | - | -
alpha-D-Glucose 6-phosphate ketol-isomerase | D-Glucose 6-phosphate <=> beta-D-glucose 6-phosphate | cytosol | 5.1.3.15, 5.3.1.9 | g.26459.CDS.384 | -
beta-D-Glucose 6-phosphate ketol-isomerase | beta-D-glucose 6-phosphate <=> D-Fructose 6-phosphate | cytosol | 5.3.1.9 | g.26459.CDS.384 | -
Glucose-6-Phosphate Isomerase | D-Glucose 6-phosphate <=> D-Fructose 6-phosphate | cytosol | 5.3.1.9 | 347256.5.peg.382 | -
Phosphoglucomutase | D-Glucose 1-phosphate <=> D-Glucose 6-phosphate | cytosol | 5.4.2.2, 5.4.2.5, 5.4.2.8 | - | -
Phosphoglycerate Mutase | D-Glycerate 2-phosphate <=> 3-Phospho-D-glycerate | cytosol | 5.4.2.1, 5.4.2.11, 5.4.2.12 | 347256.5.peg.405 | -

Genes: 347256.5.peg.99, 347256.5.peg.74, g.26459.CDS.384, 347256.5.peg.548, g.26459.CDS.560, 347256.5.peg.382, 347256.5.peg.53, 347256.5.peg.405, g.26459.CDS.360, 347256.5.peg.256

Subsystem: Glycolysis/gluconeogenesis